De Novo Triacylglycerol Biosynthesis TG(22:1(13Z)/18:0/22:1(13Z)) (SMP0023441, PW024316)

Organism: Homo sapiens
Category: Metabolic

Description:
A triglyceride (TG, triacylglycerol, TAG, or triacylglyceride) is an ester derived from glycerol and three fatty acids. Triglycerides are the main constituents of body fat in humans and other animals, as well as vegetable fat. They are also present in the blood to enable the bidirectional transference of adipose fat and blood glucose from the liver, and are a major component of human skin oils. (Wikipedia) De novo biosynthesis of triglycerides is also known as the phosphatidic acid pathway, and it is mainly associated with the liver and adipose tissue. All membrane-localized enzymes are coloured dark green in the image. First, dihydroxyacetone phosphate (or glycerone phosphate) from glycolysis is used by the cytosolic enzyme glycerol-3-phosphate dehydrogenase [NAD(+)] to synthesize sn-glycerol 3-phosphate. Second, the mitochondrial outer membrane enzyme glycerol-3-phosphate acyltransferase esterifies an acyl-group to the sn-1 position of sn-glycerol 3-phosphate to form 1-acyl-sn-glycerol 3-phosphate (lysophosphatidic acid or LPA). The next three steps are localized to the endoplasmic reticulum membrane. The enzyme 1-acyl-sn-glycerol-3-phosphate acyltransferase converts LPA into phosphatidic acid (1,2-diacyl-sn-glycerol 3-phosphate) by esterifying an acyl-group to the sn-2 position of the glycerol backbone. Next, magnesium-dependent phosphatidate phosphatase catalyzes the conversion of phosphatidic acid into diacylglycerol. Last, the enzyme diacylglycerol O-acyltransferase synthesizes triacylglycerol from diacylglycerol and a fatty acyl-CoA.

Proteins:
Glycerol-3-phosphate acyltransferase 1, mitochondrial (GPAM, Q9HCL2); Glycerol-3-phosphate dehydrogenase [NAD(+)], cytoplasmic (GPD1, P21695); 1-acyl-sn-glycerol-3-phosphate acyltransferase alpha (AGPAT1, Q99943); Diacylglycerol O-acyltransferase 1 (DGAT1, O75907); Phosphatidate phosphatase LPIN1 (LPIN1, Q14693)

Metabolites:
Coenzyme A; DG(22:1(13Z)/18:0/0:0); Dihydroxyacetone phosphate; Erucoyl-CoA; Glycerol 3-phosphate; Hydrogen Ion; LPA(22:1(13Z)/0:0); NAD; NADH; PA(22:1(13Z)/18:0); Phosphate; Stearoyl-CoA; TG(22:1(13Z)/18:0/22:1(13Z)); Water

Reactions and transport:
1. NADH + Dihydroxyacetone phosphate + Hydrogen Ion => NAD + Glycerol 3-phosphate; catalysed by Glycerol-3-phosphate dehydrogenase [NAD(+)], cytoplasmic (GPD1)
2. Glycerol 3-phosphate + Erucoyl-CoA => Coenzyme A + LPA(22:1(13Z)/0:0); catalysed by Glycerol-3-phosphate acyltransferase 1, mitochondrial (GPAM)
3. LPA(22:1(13Z)/0:0) + Stearoyl-CoA => Coenzyme A + PA(22:1(13Z)/18:0); catalysed by 1-acyl-sn-glycerol-3-phosphate acyltransferase alpha (AGPAT1)
4. Water + PA(22:1(13Z)/18:0) => DG(22:1(13Z)/18:0/0:0) + Phosphate; catalysed by Phosphatidate phosphatase LPIN1 (LPIN1)
5. DG(22:1(13Z)/18:0/0:0) + Erucoyl-CoA => TG(22:1(13Z)/18:0/22:1(13Z)) + Coenzyme A; catalysed by Diacylglycerol O-acyltransferase 1 (DGAT1)

Linked pathways:
Glycolysis via Dihydroxyacetone phosphate

References:
PMID 18238778, PMID 21873652, PMID 16214399, PMID 8944226, PMID 24549054, PMID 7772607, PMID 14702039, PMID 17974005